A KEGG organism pathway
Organism: Klebsiella aerogenes EA1509E (Prokaryotes > Bacteria > Enterobacteria > Klebsiella)
Projected from a reference pathway through KEGG orthologs, so not all of it need apply to this organism.

## Reaction sequence 1
1. L-Glutamate => L-Glutamyl-tRNA(Glu). tRNA(Glu) + L-Glutamate + ATP <=> L-Glutamyl-tRNA(Glu) + Diphosphate + AMP (R05578, EC 6.1.1.17). Catalysed by glutamyl-tRNA synthetase: CCG28857.
2. L-Glutamyl-tRNA(Glu) => (S)-4-Amino-5-oxopentanoate. L-Glutamyl-tRNA(Glu) + NADPH + H+ <=> (S)-4-Amino-5-oxopentanoate + tRNA(Glu) + NADP+ (R04109, EC 1.2.1.70). Catalysed by glutamyl-tRNA reductase: CCG30566.
3. (S)-4-Amino-5-oxopentanoate => 5-Aminolevulinate. 5-Aminolevulinate <=> (S)-4-Amino-5-oxopentanoate (R02272, EC 5.4.3.8). Catalysed by glutamate-1-semialdehyde 2,1-aminomutase: CCG31669.
4. 5-Aminolevulinate => Porphobilinogen. 2 5-Aminolevulinate <=> Porphobilinogen + 2 H2O (R00036, EC 4.2.1.24). Catalysed by porphobilinogen synthase: CCG29300, CCG31514.
5. Porphobilinogen => Hydroxymethylbilane. 4 Porphobilinogen + H2O <=> Hydroxymethylbilane + 4 Ammonia (R00084, EC 2.5.1.61). Catalysed by hydroxymethylbilane synthase: CCG32426.
6. Hydroxymethylbilane => Uroporphyrinogen III. Hydroxymethylbilane <=> Uroporphyrinogen III + H2O (R03165, EC 4.2.1.75). Catalysed by uroporphyrinogen-III synthase: CCG32427.
7. Uroporphyrinogen III => Coproporphyrinogen III. Uroporphyrinogen III <=> Coproporphyrinogen III + 4 CO2 (R03197, EC 4.1.1.37). Catalysed by uroporphyrinogen decarboxylase: CCG32360.
8. Coproporphyrinogen III => Protoporphyrinogen IX. Coproporphyrinogen III + Oxygen <=> Protoporphyrinogen IX + 2 CO2 + 2 H2O (R03220, EC 1.3.3.3). Catalysed by coproporphyrinogen III oxidase: CCG28824. Alternatively: Coproporphyrinogen III + 2 S-Adenosyl-L-methionine <=> Protoporphyrinogen IX + 2 CO2 + 2 L-Methionine + 2 5'-Deoxyadenosine (R06895, EC 1.3.98.3). Catalysed by oxygen-independent coproporphyrinogen III oxidase: CCG32537.
9. Protoporphyrinogen IX => Protoporphyrin. Protoporphyrinogen IX + 3 Quinone <=> Protoporphyrin + 3 Hydroquinone (R09489, EC 1.3.5.3). Catalysed by menaquinone-dependent protoporphyrinogen oxidase: CCG32386.
10. Protoporphyrin => Heme. Protoporphyrin + Fe2+ <=> Heme + 2 H+ (R00310, EC 4.98.1.1). Catalysed by protoporphyrin/coproporphyrin ferrochelatase: CCG31374.

## Reaction sequence 2
1. L-Glutamyl-tRNA(Glu) => (S)-4-Amino-5-oxopentanoate. Reaction R04109 (CCG30566), as in step 2 of reaction sequence 1.
2. (S)-4-Amino-5-oxopentanoate => 5-Aminolevulinate. Reaction R02272 (CCG31669), as in step 3 of reaction sequence 1.
3. 5-Aminolevulinate => Porphobilinogen. Reaction R00036 (CCG29300, CCG31514), as in step 4 of reaction sequence 1.
4. Porphobilinogen => Hydroxymethylbilane. Reaction R00084 (CCG32426), as in step 5 of reaction sequence 1.
5. Hydroxymethylbilane => Uroporphyrinogen III. Reaction R03165 (CCG32427), as in step 6 of reaction sequence 1.
6. Uroporphyrinogen III => Precorrin 2. 2 S-Adenosyl-L-methionine + Uroporphyrinogen III <=> 2 S-Adenosyl-L-homocysteine + Precorrin 2 (R03194, EC 2.1.1.107). Catalysed by uroporphyrin-III C-methyltransferase / precorrin-2 dehydrogenase / sirohydrochlorin ferrochelatase: CCG32970, CCG33612.
7. Precorrin 2 => Sirohydrochlorin. Precorrin 2 + NAD+ <=> Sirohydrochlorin + NADH + H+ (R03947, EC 1.3.1.76). Catalysed by uroporphyrin-III C-methyltransferase / precorrin-2 dehydrogenase / sirohydrochlorin ferrochelatase: CCG32970, CCG33612.
8. Sirohydrochlorin => Siroheme. Siroheme + 2 H+ <=> Fe2+ + Sirohydrochlorin (R02864, EC 4.99.1.4). Catalysed by uroporphyrin-III C-methyltransferase / precorrin-2 dehydrogenase / sirohydrochlorin ferrochelatase: CCG32970, CCG33612.

## Reaction sequence 3 (genes listed for only part of it)
1. Cob(II)yrinate a,c diamide => Adenosyl cobyrinate a,c diamide. 2 ATP + 2 Cob(II)yrinate a,c diamide + [Reduced NADPH---hemoprotein reductase] <=> 2 Triphosphate + 2 Adenosyl cobyrinate a,c diamide + [Oxidized NADPH---hemoprotein reductase] (R12184, EC 2.5.1.17). Catalysed by cob(I)alamin adenosyltransferase: CCG29662.
2. Adenosyl cobyrinate a,c diamide => Adenosyl cobyrinate hexaamide. Reaction R05225. No gene is listed for this step.
3. Adenosyl cobyrinate hexaamide => Adenosyl cobinamide. Reaction R07302. No gene is listed for this step.
4. Adenosyl cobinamide => Adenosyl cobinamide phosphate. Adenosyl cobinamide + ATP <=> Adenosyl cobinamide phosphate + ADP (R05221, EC 2.7.1.156). Catalysed by adenosylcobinamide kinase / adenosylcobinamide-phosphate guanylyltransferase: CCG29212. Alternatively: Adenosyl cobinamide + GTP <=> Adenosyl cobinamide phosphate + GDP (R06558, EC 2.7.1.156). Catalysed by adenosylcobinamide kinase / adenosylcobinamide-phosphate guanylyltransferase: CCG29212.
5. Adenosyl cobinamide phosphate => Adenosine-GDP-cobinamide. Adenosyl cobinamide phosphate + GTP <=> Adenosine-GDP-cobinamide + Diphosphate (R05222, EC 2.7.7.62). Catalysed by adenosylcobinamide kinase / adenosylcobinamide-phosphate guanylyltransferase: CCG29212.
6. New starting compound: Dimethylbenzimidazole => N1-(5-Phospho-alpha-D-ribosyl)-5,6-dimethylbenzimidazole. Nicotinate D-ribonucleotide + Dimethylbenzimidazole <=> Nicotinate + N1-(5-Phospho-alpha-D-ribosyl)-5,6-dimethylbenzimidazole + H+ (R04148, EC 2.4.2.21). Catalysed by nicotinate-nucleotide--dimethylbenzimidazole phosphoribosyltransferase: CCG29214.
7. N1-(5-Phospho-alpha-D-ribosyl)-5,6-dimethylbenzimidazole => alpha-Ribazole. N1-(5-Phospho-alpha-D-ribosyl)-5,6-dimethylbenzimidazole + H2O <=> alpha-Ribazole + Orthophosphate (R04594, EC 3.1.3.73). Catalysed by alpha-ribazole phosphatase: CCG31196.
8. Adenosine-GDP-cobinamide + alpha-Ribazole => Cobamide coenzyme. Cobamide coenzyme + GMP <=> Adenosine-GDP-cobinamide + alpha-Ribazole (R05223, EC 2.7.8.26). Catalysed by adenosylcobinamide-GDP ribazoletransferase: CCG29213.

## Further reactions
Hydrogenobyrinate a,c diamide => Cob(II)yrinate a,c diamide. Hydrogenobyrinate a,c diamide + Cobalt ion + ATP + H2O <=> Cob(II)yrinate a,c diamide + Orthophosphate + ADP + H+ (R05227, EC 6.6.1.2). Catalysed by cobaltochelatase CobS: CCG28694.
Coproporphyrin III => Fe-coproporphyrin III. Fe-coproporphyrin III + 2 H+ <=> Coproporphyrin III + Fe2+ (R11329, EC 4.99.1.9). Catalysed by protoporphyrin/coproporphyrin ferrochelatase: CCG31374.
Cob(I)yrinate a,c diamide => Adenosyl cobyrinate a,c diamide. Cob(I)yrinate a,c diamide + ATP <=> Adenosyl cobyrinate a,c diamide + Triphosphate (R05220, EC 2.5.1.17). Catalysed by cob(I)alamin adenosyltransferase: CCG29662.
Uroporphyrinogen I => Coproporphyrinogen I. Uroporphyrinogen I <=> Coproporphyrinogen I + 4 CO2 (R04972, EC 4.1.1.37). Catalysed by uroporphyrinogen decarboxylase: CCG32360.
Fe2+ => Fe3+. Oxygen + 4 Fe2+ + 4 H+ <=> 4 Fe3+ + 2 H2O (R00078, EC 1.16.3.1). Catalysed by bacterioferritin: CCG33001.
Heme => Heme O. Heme + H2O + trans,trans-Farnesyl diphosphate <=> Heme O + Diphosphate (R07411, EC 2.5.1.141). Catalysed by heme o synthase: CCG31435.
Cob(I)alamin => Cobamide coenzyme. ATP + Cob(I)alamin <=> Triphosphate + Cobamide coenzyme (R01492, EC 2.5.1.17). Catalysed by cob(I)alamin adenosyltransferase: CCG29662.
Cobinamide => Adenosyl cobinamide. ATP + Cobinamide <=> Triphosphate + Adenosyl cobinamide (R07268, EC 2.5.1.17). Catalysed by cob(I)alamin adenosyltransferase: CCG29662.

The pathway described above: Porphyrin metabolism - Klebsiella aerogenes EA1509E
KEGG pathway ear00860
Class: Metabolism > Metabolism of cofactors and vitamins

## Modules complete in this genome
Heme biosynthesis, plants and bacteria, glutamate => heme (M00121)
Siroheme biosynthesis, glutamyl-tRNA => siroheme (M00846)
